A KEGG organism pathway
Organism: Escherichia coli O78:H11:K80 H10407 (ETEC) (Prokaryotes > Bacteria > Enterobacteria > Escherichia)
Projected from a reference pathway through KEGG orthologs, so not all of it need apply to this organism.

## Reaction sequence 1 (genes listed for only part of it)
Step 1: Ascorbate => L-Ascorbate 6-phosphate. Protein N(pi)-phospho-L-histidine + Ascorbate <=> Protein histidine + L-Ascorbate 6-phosphate (R07671, EC 2.7.1.194). Catalysed by ascorbate PTS system EIIA or EIIAB component: ETEC_3189, ETEC_4541; ascorbate PTS system EIIB component: ETEC_3190, ETEC_4540; ascorbate PTS system EIIC component: ETEC_4539.
Step 2: L-Ascorbate 6-phosphate => 3-Dehydro-L-gulonate 6-phosphate. Reaction R07677. No gene is listed for this step.
Step 3: 3-Dehydro-L-gulonate 6-phosphate => L-Xylulose 5-phosphate. 3-Dehydro-L-gulonate 6-phosphate + H+ <=> L-Xylulose 5-phosphate + CO2 (R07125, EC 4.1.1.85). Catalysed by 3-dehydro-L-gulonate-6-phosphate decarboxylase: ETEC_3824, ETEC_4542.
Step 4: L-Xylulose 5-phosphate => L-Ribulose 5-phosphate. L-Ribulose 5-phosphate <=> L-Xylulose 5-phosphate (R03244, EC 5.1.3.22). Catalysed by L-ribulose-5-phosphate 3-epimerase: ETEC_3825, ETEC_4543.
Step 5: L-Ribulose 5-phosphate <=> D-Xylulose 5-phosphate (R05850, EC 5.1.3.4). Catalysed by L-ribulose-5-phosphate 4-epimerase: ETEC_0060, ETEC_3826.

## Further reactions
UDP-glucose => UDP-glucuronate. UDP-glucose + H2O + 2 NAD+ <=> UDP-glucuronate + 2 NADH + 2 H+ (R00286, EC 1.1.1.22). Catalysed by UDPglucose 6-dehydrogenase: ETEC_2172.
beta-D-Glucuronoside => D-Glucuronate. H2O + beta-D-Glucuronoside <=> D-Glucuronate + Alcohol (R01478, EC 3.2.1.31). Catalysed by beta-glucuronidase: ETEC_1651.
D-Glucarate <=> 5-Dehydro-4-deoxy-D-glucarate. D-Glucarate <=> 5-Dehydro-4-deoxy-D-glucarate + H2O (R02752, EC 4.2.1.40). Catalysed by glucarate dehydratase: ETEC_2977.
5-Dehydro-4-deoxy-D-glucarate <=> 2-Hydroxy-3-oxopropanoate + Pyruvate. 5-Dehydro-4-deoxy-D-glucarate <=> Pyruvate + 2-Hydroxy-3-oxopropanoate (R02754, EC 4.1.2.20). Catalysed by 2-dehydro-3-deoxyglucarate aldolase: ETEC_3392.
2-Hydroxy-3-oxopropanoate + Pyruvate <=> 2-Dehydro-3-deoxy-D-glucarate (R03277, EC 4.1.2.20). Catalysed by 2-dehydro-3-deoxyglucarate aldolase: ETEC_3392.
D-Glucarate <=> 2-Dehydro-3-deoxy-D-glucarate. D-Glucarate <=> 2-Dehydro-3-deoxy-D-glucarate + H2O (R08056, EC 4.2.1.40). Catalysed by glucarate dehydratase: ETEC_2977.
L-Galactonate => D-Tagaturonate. L-Galactonate + NAD+ <=> D-Tagaturonate + NADH + H+ (R12146, EC 1.1.1.414). Catalysed by L-galactonate 5-dehydrogenase: ETEC_4660.
3-Dehydro-L-gulonate <=> (4R,5S)-4,5,6-Trihydroxy-2,3-dioxohexanoate. 3-Dehydro-L-gulonate + NAD+ <=> (4R,5S)-4,5,6-Trihydroxy-2,3-dioxohexanoate + NADH + H+ (R02637, EC 1.1.1.130). Catalysed by 3-dehydro-L-gulonate 2-dehydrogenase: ETEC_3818.
3-Dehydro-L-gulonate <=> (4R,5S)-4,5,6-Trihydroxy-2,3-dioxohexanoate. 3-Dehydro-L-gulonate + NADP+ <=> (4R,5S)-4,5,6-Trihydroxy-2,3-dioxohexanoate + NADPH + H+ (R02639, EC 1.1.1.130). Catalysed by 3-dehydro-L-gulonate 2-dehydrogenase: ETEC_3818.
D-Galactarate <=> 5-Dehydro-4-deoxy-D-glucarate. D-Galactarate <=> 5-Dehydro-4-deoxy-D-glucarate + H2O (R05608, EC 4.2.1.42). Catalysed by galactarate dehydratase: ETEC_3394.
3-Dehydro-L-gulonate => 3-Dehydro-L-gulonate 6-phosphate. 3-Dehydro-L-gulonate + ATP <=> 3-Dehydro-L-gulonate 6-phosphate + ADP (R07127, EC 2.7.1.53). Catalysed by L-xylulokinase: ETEC_3823.

## Compounds on the reference map, across all species
Pyruvate; 2-Oxoglutarate; UDP-glucose; Ascorbate; GDP-mannose; myo-Inositol; UDP-glucuronate; D-Glucuronate; D-Arabinose; D-Xylulose 5-phosphate; L-Arabinose; D-Galacturonate; 2,5-Dioxopentanoate; L-Arabinonate; D-Tagaturonate; UDP-D-galacturonate; 3-Dehydro-L-gulonate; D-Arabinono-1,4-lactone; 5-Dehydro-4-deoxy-D-glucarate; 2-Dehydro-3-deoxy-L-arabinonate; L-Gulonate; D-Glucarate; D-Arabinonate; D-Galactarate; L-Gulono-1,4-lactone; Monodehydroascorbate; L-Ribulose 5-phosphate; L-Arabinono-1,4-lactone; L-Galactono-1,4-lactone; 2-Hydroxy-3-oxopropanoate; Threonate; L-Galactose; GDP-L-galactose; D-Glucuronolactone; beta-D-Glucuronoside; 3-Dehydro-L-threonate; L-xylo-Hexulonolactone; L-Xylulose 5-phosphate; 2-Dehydro-3-deoxy-D-xylonate; 2-Dehydro-3-deoxy-D-glucarate; 1-Phospho-alpha-D-galacturonate; (4R,5S)-4,5,6-Trihydroxy-2,3-dioxohexanoate; D-Glucuronate 1-phosphate; L-Xylonate; L-Lyxonate; Dehydroascorbate; Dehydro-D-arabinono-1,4-lactone; 3-Dehydro-L-gulonate 6-phosphate; L-Gulose; L-Gulose 1-phosphate; GDP-L-gulose; beta-L-Galactose 1-phosphate; L-Galactonate; L-Ascorbate 6-phosphate; D-Galactaro-1,5-lactone; D-Galactaro-1,4-lactone; L-Galactono-1,5-lactone

Name of this pathway: Ascorbate and aldarate metabolism - Escherichia coli O78:H11:K80 H10407 (ETEC)
KEGG pathway elh00053
Class: Metabolism > Carbohydrate metabolism

## Related pathways
Citrate cycle (TCA cycle); Pentose and glucuronate interconversions; Fructose and mannose metabolism; Amino sugar and nucleotide sugar metabolism; Glyoxylate and dicarboxylate metabolism
